E3M18 (sirno/niche_expansion_data): Amino Acid Metabolism
Organism: an organism or community that the file does not name
3 reactions and 2 genes.
The model file names no subsystems; reactions are grouped by the subsystem or pathway that their identifiers have in BiGG, VMH, KEGG or MetaCyc, so a group may be only a fragment of its pathway.

reaction | equation | compartment | EC | gene rule | PMID
L-alanine dehydrogenase | L-Alanine + H2O + Nicotinamide adenine dinucleotide -> H+ + Nicotinamide adenine dinucleotide - reduced + Ammonium + Pyruvate | cytosol | 1.4.1.1 | SEED_fig_6666666_289143_peg_314 | -
Ornithine transacetylase | N2-Acetyl-L-ornithine + L-Glutamate <-> N-Acetyl-L-glutamate + Ornithine | cytosol | 2.3.1.35 | SEED_fig_6666666_289143_peg_4176 | -
Phenylacetate-CoA ligase (indoleacetate) | ATP + Coenzyme A + Indole 3 acetate -> AMP + Diphosphate + S-2-(indol-3-yl)acetyl-CoA | cytosol | - | - | -

Genes: SEED_fig_6666666_289143_peg_314, SEED_fig_6666666_289143_peg_4176